Glyoxylate and dicarboxylate metabolism in Acidianus hospitalis (strain W1)
Subsystem of Path2Models BMID000000141911, a genome-scale metabolic model of Acidianus hospitalis (strain W1). It holds 22 reactions and 31 genes.
The model assigns no subsystems; reactions are grouped by the KEGG pathway of their KEGG reaction, so a group may be only a fragment of its pathway. Arrows are two-way because the pipeline did not curate directions.

1. isocitrate hydro-lyase (cis-aconitate-forming) (MNXR30609_i), EC 4.2.1.3
   H2O + cis-aconitate(3-) <=> isocitrate(3-)  (intracellular)
   Genes: acnA [Ahos_0930]
   KEGG R01900

2. citrate hydro-lyase (cis-aconitate-forming) (MNXR443_i), EC 4.2.1.3, 4.2.1.4
   H2O + cis-aconitate(3-) <=> citrate  (intracellular)
   Genes: acnA [Ahos_0930] or MetaCyc_GHY6_964_MONOMER
   KEGG R01325

3. acetyl-CoA:oxaloacetate C-acetyltransferase (thioester-hydrolysing) (MNXR1298_i), EC 2.3.3.1, 2.3.3.3, 4.1.3.7
   H2O + acetyl-CoA(4-) + oxaloacetate <=> H(+) + CoA + citrate  (intracellular)
   Genes: gltA [Ahos_0304] or AHOS_RS10935 [Ahos_2111] or MetaCyc_GHY6_305_MONOMER or MetaCyc_GHY6_2174_MONOMER
   KEGG R00351

4. Acetyl-CoA:acetyl-CoA C-acetyltransferase (MNXR341_i), EC 2.3.1.16, 2.3.1.9
   CoA + acetoacetyl-CoA(4-) <=> 2 acetyl-CoA(4-)  (intracellular)
   Genes: AHOS_RS11250 [Ahos_2176]
   KEGG R00238

5. L-Glutamate:ammonia ligase (ADP-forming) (MNXR32767_i), EC 6.3.1.2
   H(+) + L-glutamine zwitterion + ADP + phosphate <=> NH4(+) + ATP + L-glutamate  (intracellular)
   Genes: AHOS_RS02340 [Ahos_0460] or glnA [Ahos_1272] or AHOS_RS11540 [Ahos_2233] or MetaCyc_GHY6_460_MONOMER or MetaCyc_GHY6_1315_MONOMER or MetaCyc_GHY6_2301_MONOMER
   KEGG R00253

6. L-glutamate:ferredoxin oxidoreductase (transaminating) (MNXR35431_i), EC 1.4.7.1
   2 H(+) + 2 reduced ferredoxin + 2-oxoglutarate + L-glutamine zwitterion <=> 2 oxidized ferredoxin + 2 L-glutamate  (intracellular)
   Genes: MetaCyc_GHY6_1275_MONOMER or MetaCyc_GHY6_1276_MONOMER
   KEGG R00021

7. glycine synthase (MNXR2758_i), EC 1.4.4.2, 1.8.1.4, 2.1.2.10
   glycine + (6S)-5,6,7,8-tetrahydrofolate + NAD(+) <=> NADH(2-) + CO(2) + NH4(+) + (6R)-5,10-methylenetetrahydrofolate  (intracellular)
   Genes: gcvH [Ahos_1325] or gcvH [Ahos_1686] or gcvT [Ahos_1326] or MetaCyc_GHY6_1158_MONOMER
   KEGG R01221

8. Formate:NAD+ oxidoreductase (MNXR2200_i), EC 1.2.1.2
   formate + NAD(+) <=> NADH(2-) + CO(2)  (intracellular)
   Genes: fdhF [Ahos_1717] or fdhF [Ahos_2012] or MetaCyc_GHY6_1780_MONOMER or MetaCyc_GHY6_2074_MONOMER
   KEGG R00519

9. Formate:ferricytochrome-b1 oxidoreductase (MNXR59452_i), EC 1.2.2.1
   H(+) + CO(2) + ferrocytochrome b1 <=> formate + ferricytochrome b1  (intracellular)
   Genes: MetaCyc_GHY6_1780_MONOMER or MetaCyc_GHY6_2074_MONOMER
   KEGG R03146

10. 10-Formyltetrahydrofolate amidohydrolase (MNXR2317_i), EC 3.5.1.10
   H2O + 10-formyltetrahydrofolate(2-) <=> H(+) + formate + (6S)-5,6,7,8-tetrahydrofolate  (intracellular)
   KEGG R00944

11. 5,10-Methylenetetrahydrofolate:glycine hydroxymethyltransferase (MNXR2619_i), EC 2.1.2.1
   (6R)-5,10-methylenetetrahydrofolate + H2O + glycine <=> L-serine + (6S)-5,6,7,8-tetrahydrofolate  (intracellular)
   Genes: glyA [Ahos_1306] or gcvT [Ahos_1326] or MetaCyc_GHY6_1350_MONOMER
   KEGG R00945

12. L-Serine:glyoxylate aminotransferase (MNXR5465_i), EC 2.6.1.45
   L-serine + glyoxylate <=> glycine + 3-hydroxypyruvate  (intracellular)
   Genes: glyA [Ahos_1306]
   KEGG R00588

13. (S)-malate:NAD+ oxidoreductase (MNXR3464_i), EC 1.1.1.299, 1.1.1.37, 1.1.1.38
   H(+) + NADH(2-) + oxaloacetate <=> NAD(+) + (S)-malate  (intracellular)
   Genes: AHOS_RS01615 [Ahos_0311]
   KEGG R00342

14. glycolaldehyde:NAD+ oxidoreductase (MNXR2565_i), EC 1.2.1.21
   H2O + glycolaldehyde + NAD(+) <=> 2 H(+) + NADH(2-) + glycolate  (intracellular)
   Genes: AHOS_RS01420 [Ahos_0275]
   KEGG R01333

15. Glycolate:NAD+ oxidoreductase (MNXR2759_i), EC 1.1.1.26, 1.1.1.29, 1.1.1.79
   H(+) + NADH(2-) + glyoxylate <=> glycolate + NAD(+)  (intracellular)
   Genes: MetaCyc_GHY6_538_MONOMER
   KEGG R00717

16. glycolate:NADP+ oxidoreductase (MNXR2760_i), EC 1.1.1.26, 1.1.1.79
   H(+) + NADPH + glyoxylate <=> glycolate + NADP(+)  (intracellular)
   Genes: MetaCyc_GHY6_538_MONOMER
   KEGG R00465

17. (R)-Methylmalonyl-CoA CoA-carbonylmutase (MNXR3604_i), EC 5.4.99.2
   succinyl-CoA(5-) <=> (R)-methylmalonyl-CoA(5-)  (intracellular)
   Genes: AHOS_RS02570 [Ahos_0509] or AHOS_RS11450 [Ahos_2216]
   KEGG R00833

18. Methylmalonyl-CoA epimerase (MNXR3601_i), EC 5.1.99.1
   (R)-methylmalonyl-CoA(5-) <=> (S)-methylmalonyl-CoA(5-)  (intracellular)
   Genes: mce [Ahos_2217]
   KEGG R02765

19. (2S)-ethylmalonyl-CoA epimerase (MNXR61288_i), EC 5.1.99.1
   (2S)-ethylmalonyl-CoA <=> (S)-ethylmalonyl-CoA  (intracellular)
   Genes: mce [Ahos_2217]
   KEGG R09979

20. R05076 (MNXR59771_i)
   H2O + mesaconyl-C1-CoA <=> (2R,3S)-β-methylmalyl-CoA  (intracellular)
   KEGG R05076

21. ATP:(R)-glycerate 3-phosphotransferase (MNXR2756_i), EC 2.7.1.31
   H(+) + 3-phospho-D-glycerate + ADP <=> D-glycerate + ATP  (intracellular)
   Genes: MetaCyc_GHY6_549_MONOMER
   KEGG R01514

22. (3R)-3-Hydroxybutanoyl-CoA hydro-lyase (MNXR154_i), EC 1.1.1.36, 4.2.1.55
   H2O + crotonoyl-CoA(4-) <=> (R)-3-hydroxybutanoyl-CoA(4-)  (intracellular)
   Genes: MetaCyc_GHY6_1131_MONOMER
   KEGG R03027

Genes: acnA, MetaCyc_GHY6_964_MONOMER, gltA, AHOS_RS10935, MetaCyc_GHY6_305_MONOMER, MetaCyc_GHY6_2174_MONOMER, AHOS_RS01615, AHOS_RS11250, AHOS_RS02340, glnA, AHOS_RS11540, MetaCyc_GHY6_460_MONOMER, MetaCyc_GHY6_1315_MONOMER, MetaCyc_GHY6_2301_MONOMER, glyA, gcvT, MetaCyc_GHY6_1350_MONOMER, AHOS_RS02570, AHOS_RS11450, mce, fdhF, MetaCyc_GHY6_1780_MONOMER, MetaCyc_GHY6_2074_MONOMER, AHOS_RS01420, gcvH, MetaCyc_GHY6_1158_MONOMER, MetaCyc_GHY6_549_MONOMER, MetaCyc_GHY6_538_MONOMER, MetaCyc_GHY6_1131_MONOMER, MetaCyc_GHY6_1275_MONOMER, MetaCyc_GHY6_1276_MONOMER